One subsystem of EMBL GEMs Brevibacterium senegalense, a genome-scale metabolic model of Brevibacterium senegalense: 4 reactions and 4 genes.
The model file names no subsystems; reactions are grouped by the subsystem or pathway that their identifiers have in BiGG, VMH, KEGG or MetaCyc, so a group may be only a fragment of its pathway.

- Glycolate + O2 => Glyoxylate + Hydrogen peroxide in the cytosol. Glycolate oxidase (EC 1.1.3.15), encoded by WP_019158806.1.
- Glyoxylate + H2O + Nicotinamide adenine dinucleotide => 2 H+ + Nicotinamide adenine dinucleotide - reduced + Oxalate in the cytosol. Glyoxylate oxidase, encoded by WP_019157896.1 or WP_019158413.1.
- Glyoxylate + L-Serine <=> Glycine + Hydroxypyruvate in the cytosol. Serine-glyoxilate aminotransferase (EC 2.6.1.45), no gene assigned.
- Glycine + H2O + O2 => Glyoxylate + Hydrogen peroxide + Ammonium in the cytosol. Glycine oxidase (EC 1.4.3.19, 1.4.3.3), encoded by WP_019157701.1.

Genes: WP_019157896.1, WP_019158413.1, WP_019158806.1, WP_019157701.1

Subsystem: Glyoxylate and dicarboxylate metabolism